SRR9220238.asm1 (Gibbons-Lab/2021_microbiome_course_data): Transport, extracellular
Organism: an organism or community that the file does not name
47 reactions and 28 genes.
The model file names no subsystems; reactions are grouped by the subsystem or pathway that their identifiers have in BiGG, VMH, KEGG or MetaCyc, so a group may be only a fragment of its pathway.

1. Assumed Passive Diffusion into Extracellular Space (12PPDRte)
   (R)-Propane-1,2-diol [cytosol] ⇌ (R)-Propane-1,2-diol [extracellular space]

2. L arabinitol transport via passive diffusion (ABTt)
   L Arabinitol [extracellular space] ⇌ L Arabinitol [cytosol]

3. 4 aminobutyrate reversible transport in via proton symport (ABUTt2r)
   4-Aminobutanoate [extracellular space] + H+ [extracellular space] → 4-Aminobutanoate [cytosol] + H+ [cytosol]
   Genes: k141_16_88

4. Acetaldehyde reversible transport (ACALDt)
   Acetaldehyde [extracellular space] ⇌ Acetaldehyde [cytosol]
   Genes: none (spontaneous)

5. N-acetyl-D-mannosamine transport via PTS (ACMANApts)
   N-Acetyl-D-mannosamine [extracellular space] + Phosphoenolpyruvate [cytosol] → N-Acetyl-D-mannosamine 6-phosphate [cytosol] + Pyruvate [cytosol]
   Genes: k141_23_282

6. N-acetylneuraminate proton symport (ACNAMt2)
   N-Acetylneuraminate [extracellular space] + H+ [extracellular space] → N-Acetylneuraminate [cytosol] + H+ [cytosol]
   Genes: k141_5_9

7. 2 oxoglutarate reversible transport via symport (AKGt2r)
   2-Oxoglutarate [extracellular space] + H+ [extracellular space] → 2-Oxoglutarate [cytosol] + H+ [cytosol]
   Genes: k141_22_121 or k141_23_127

8. L alanine reversible transport via proton symport (ALAt2r)
   L-Alanine [extracellular space] + H+ [extracellular space] → L-Alanine [cytosol] + H+ [cytosol]
   Genes: k141_23_379

9. Alanine-Sodium symporter (ALAt4)
   L-Alanine [extracellular space] + Sodium [extracellular space] → L-Alanine [cytosol] + Sodium [cytosol]
   Genes: k141_22_22 or k141_23_379

10. L arganine reversible transport via proton symport (ARGt2r)
   L-Arginine [extracellular space] + H+ [extracellular space] → L-Arginine [cytosol] + H+ [cytosol]
   Genes: k141_16_88 or k141_22_22

11. ARGtiDF (ARGt5r)
   L-Arginine [extracellular space] ⇌ L-Arginine [cytosol]
   Genes: k141_22_22 or k141_23_152

12. Benzoate transport (diffusion) (BZt)
   Benzoate [extracellular space] ⇌ Benzoate [cytosol]
   Genes: none (spontaneous)

13. CO2 transporter via diffusion (CO2t)
   CO2 [extracellular space] ⇌ CO2 [cytosol]
   Genes: none (spontaneous)

14. Deoxyribose transport via ABC system (DRIBabc)
   ATP [cytosol] + Deoxyribose [extracellular space] + H2O [cytosol] → ADP [cytosol] + Deoxyribose [cytosol] + H+ [cytosol] + Phosphate [cytosol]
   Genes: k141_22_138 and k141_22_139 and k141_22_141

15. Iron  II  transport (FE2t)
   Fe2+ [extracellular space] → Fe2+ [cytosol]
   Genes: k141_22_170 or k141_22_368

16. Fructose transport via PEP:Pyr PTS (f6p generating) (FRUpts2)
   D-Fructose [extracellular space] + Phosphoenolpyruvate [cytosol] → D-Fructose 6-phosphate [cytosol] + Pyruvate [cytosol]
   Genes: k141_23_286

17. Glycoaldehydye reversible transport (GCALDt)
   Glycolaldehyde [extracellular space] ⇌ Glycolaldehyde [cytosol]

18. Glyceraldehyde facilitated diffusion (GLYALDt)
   D-Glyceraldehyde [extracellular space] ⇌ D-Glyceraldehyde [cytosol]
   Genes: k141_16_36

19. Glycolate transport via diffusion (GLYCLTt)
   Glycolate [extracellular space] ⇌ Glycolate [cytosol]

20. Glycerol transport via channel (GLYCt)
   Glycerol [cytosol] ⇌ Glycerol [extracellular space]
   Genes: k141_16_36

21. Glycine reversible transport via proton symport (GLYt2r)
   Glycine [extracellular space] + H+ [extracellular space] → Glycine [cytosol] + H+ [cytosol]
   Genes: k141_20_96 or k141_23_379

22. Guanine reversible transport via proton symport (GUAt2r)
   Guanine [extracellular space] + H+ [extracellular space] → Guanine [cytosol] + H+ [cytosol]
   Genes: k141_23_166

23. H2O transport via diffusion (H2Ot)
   H2O [extracellular space] ⇌ H2O [cytosol]
   Genes: k141_16_36 (can also be spontaneous)

24. Hypoxanthine reversible transport via proton symport (HXANt2r)
   H+ [extracellular space] + Hypoxanthine [extracellular space] → H+ [cytosol] + Hypoxanthine [cytosol]
   Genes: k141_23_166

25. Potassium reversible transport  via proton symport (Kt2r)
   H+ [extracellular space] + Potassium [extracellular space] → H+ [cytosol] + Potassium [cytosol]
   Genes: k141_22_501 or k141_22_502

26. L lysine reversible transport via proton symport (LYSt2r)
   H+ [extracellular space] + L-Lysine [extracellular space] → H+ [cytosol] + L-Lysine [cytosol]
   Genes: k141_16_88

27. LYStiDF (LYSt5r)
   L-Lysine [extracellular space] ⇌ L-Lysine [cytosol]
   Genes: k141_16_88 or k141_22_22 or k141_23_152

28. Maltotetraose transport via ABC system (MALTTTRabc), EC 3.6.3
   ATP [cytosol] + H2O [cytosol] + Maltotetraose [extracellular space] → ADP [cytosol] + H+ [cytosol] + Maltotetraose [cytosol] + Phosphate [cytosol]
   Genes: k141_19_27 and k141_19_28

29. Maltose transport in via proton symport (MALTt2)
   H+ [extracellular space] + Maltose [extracellular space] → H+ [cytosol] + Maltose [cytosol]
   Genes: k141_5_9

30. D mannose transport in via proton symport (MANt2)
   H+ [extracellular space] + D-Mannose [extracellular space] → H+ [cytosol] + D-Mannose [cytosol]
   Genes: k141_5_9

31. Nicotinic acid transport (NACt)
   Nicotinate [extracellular space] ⇌ Nicotinate [cytosol]

32. Sodium proton antiporter  HNA is 11 (NAt3_1)
   H+ [extracellular space] + Sodium [cytosol] → H+ [cytosol] + Sodium [extracellular space]
   Genes: k141_10_12 or k141_20_98 or k141_22_147

33. Nicotinamide acid uptake (NCAMUP)
   Nicotinamide [extracellular space] ⇌ Nicotinamide [cytosol]

34. Ammonia reversible transport (NH4t)
   Ammonium [extracellular space] ⇌ Ammonium [cytosol]
   Genes: k141_23_350

35. NMN permease (NMNP)
   NMN [extracellular space] → NMN [cytosol]

36. Octadecenoate  n C181  transport in via uniport (OCDCEAt)
   Octadecenoate (n-C18:1) [extracellular space] ⇌ Octadecenoate (n-C18:1) [cytosol]

37. Ornithine transport via diffusion (ORNt)
   Ornithine [extracellular space] ⇌ Ornithine [cytosol]
   Genes: k141_22_22 or k141_23_152

38. Orntithine reversible transport in via proton symport (ORNt2r)
   H+ [extracellular space] + Ornithine [extracellular space] → H+ [cytosol] + Ornithine [cytosol]
   Genes: k141_16_88

39. Heme transport (PHEMEt)
   Protoheme [extracellular space] ⇌ Protoheme [cytosol]

40. L proline reversible transport via proton symport (PROt2r)
   H+ [extracellular space] + L-Proline [extracellular space] → H+ [cytosol] + L-Proline [cytosol]
   Genes: k141_20_41 or k141_20_96 or k141_22_121

41. Na+/Proline-L symporter (PROt4)
   Sodium [extracellular space] + L-Proline [extracellular space] → Sodium [cytosol] + L-Proline [cytosol]
   Genes: k141_20_41

42. Pyruvate transport in via proton symport (PYRt2)
   H+ [extracellular space] + Pyruvate [extracellular space] → H+ [cytosol] + Pyruvate [cytosol]
   Genes: k141_15_46

43. Spermidine transport in via proton antiport (SPMDt3i)
   H+ [extracellular space] + Spermidine [cytosol] → H+ [cytosol] + Spermidine [extracellular space]

44. Sucrose transport in via proton symport (SUCRt2)
   H+ [extracellular space] + Sucrose [extracellular space] → H+ [cytosol] + Sucrose [cytosol]
   Genes: k141_5_9

45. Thymine reversible transport via facilated diffusion (THYMt)
   Thymine [extracellular space] ⇌ Thymine [cytosol]

46. Uracil transport via facilated diffusion (URAt)
   Uracil [extracellular space] ⇌ Uracil [cytosol]
   Genes: k141_22_180

47. Urea transport via facilitate diffusion (UREAt)
   Urea [extracellular space] ⇌ Urea [cytosol]
   Genes: k141_16_36